Drug metabolism - cytochrome P450 in Streptococcus mutans OMZ175
Subsystem of 857099.9 (emmamglass/PATHGENN), a genome-scale metabolic model of Streptococcus mutans OMZ175. It holds 4 reactions and 6 genes.
The model file names no subsystems; reactions are grouped by the subsystem or pathway that their identifiers have in BiGG, VMH, KEGG or MetaCyc, so a group may be only a fragment of its pathway.
The model names genes by KEGG entries, such as sjp:SJA_C1. These are probably homologs, not this organism's own genes.

1. 4-Glutathionyl Cyclophosphamide Hydrolase (rxn11808_c), EC 2.5.1.18
   Aldophosphamide + GSH ⇌ 4-Glutathionyl cyclophosphamide + H2O  (cytosol)
   Genes: sjp:SJA_C1-19860 or sar:SAR0971

2. 2-phenyl-1,3-propanediol monocarbamate:NAD+ oxidoreductase (rxn11834_c), EC 1.1.1.1
   2-Phenyl-1,3-propanediol monocarbamate + NAD ⇌ 3-Carbamoyl-2-phenylpropionaldehyde + NADH + H+  (cytosol)
   Genes: smc:SmuNN2025_0109 or smu:SMU_1867c or bcz:BCE33L3221 or aff:H3L97_04685

3. 4-hydroxy-5-phenyltetrahydro-1,3-oxazin-2-one:NAD+ oxidoreductase (rxn11838_c), EC 1.1.1.1
   4-Hydroxy-5-phenyltetrahydro-1,3-oxazin-2-one + NAD → 5-Phenyl-1,3-oxazinane-2,4-dione + NADH + H+  (cytosol)
   Genes: smc:SmuNN2025_0109 or smu:SMU_1867c or bcz:BCE33L3221 or aff:H3L97_04685

4. alcophosphamide:NAD+ oxidoreductase (rxn11809_c), EC 1.1.1.1
   NADH + H+ + Aldophosphamide ⇌ Alcophosphamide + NAD  (cytosol)
   Genes: smc:SmuNN2025_0109 or smu:SMU_1867c or bcz:BCE33L3221 or aff:H3L97_04685

Genes: sjp:SJA_C1-19860, sar:SAR0971, smc:SmuNN2025_0109, smu:SMU_1867c, bcz:BCE33L3221, aff:H3L97_04685